EMBL GEMs Stenotrophomonas rhizophila QL P4: Transport
Organism: Stenotrophomonas rhizophila QL P4
51 reactions and 35 genes.
The model file names no subsystems; reactions are grouped by the subsystem or pathway that their identifiers have in BiGG, VMH, KEGG or MetaCyc, so a group may be only a fragment of its pathway.

- H+ [extracellular space] + 2-Phosphoglycolate [extracellular space] <-> 2-Phosphoglycolate [cytosol] + H+ [cytosol]. 2 Phosphoglycolate transport inout via proton symport, no gene assigned.
- 4-Hydroxy-L-threonine [extracellular space] <-> 4-Hydroxy-L-threonine [periplasm]. 4-hydroxy-L-threonine transport, encoded by WP_099047464.1.
- 4-Aminobenzoate [extracellular space] <-> 4-Aminobenzoate [cytosol]. 4 aminobenzoate extracellular to cytosol, no gene assigned.
- ATP [cytosol] + H2O [cytosol] + R Acetoin [extracellular space] -> ADP [cytosol] + H+ [cytosol] + Phosphate [cytosol] + R Acetoin [cytosol]. Acetoin transport via ABC system, no gene assigned.
- Adenosine [extracellular space] + H+ [extracellular space] -> Adenosine [cytosol] + H+ [cytosol]. Adenosine transport in via proton symport, encoded by WP_068849291.1.
- L-Aspartate [extracellular space] + H+ [extracellular space] <-> L-Aspartate [cytosol] + H+ [cytosol]. L aspartate reversible transport via proton symport, encoded by WP_083214202.1.
- Beta-Alanine [extracellular space] + H+ [extracellular space] -> Beta-Alanine [cytosol] + H+ [cytosol]. Beta Alanine transport in via proton symport, encoded by WP_083214196.1.
- Cadmium [cytosol] + H+ [extracellular space] + Potassium [extracellular space] -> H+ [cytosol] + Potassium [cytosol] + Cadmium [extracellular space]. Cadminum transport out via antiport, no gene assigned.
- ATP [cytosol] + H2O [cytosol] + Choline sulfate [extracellular space] -> ADP [cytosol] + H+ [cytosol] + Phosphate [cytosol] + Choline sulfate [cytosol]. Choline sulfate transport in via ABC system, no gene assigned.
- Citrate [extracellular space] + H+ [extracellular space] + Nickel [extracellular space] -> Citrate [cytosol] + H+ [cytosol] + Nickel [cytosol]. Citrate transport in via Ni complex, no gene assigned.
- Calcium [extracellular space] + Citrate [extracellular space] + H+ [extracellular space] -> Calcium [cytosol] + Citrate [cytosol] + H+ [cytosol]. Citrate transport in via Ca complex, encoded by WP_068854779.1.
- Co2+ [cytosol] <-> Co2+ [extracellular space]. Cobalt (Co+2) transport via diffusion (extracellular to cytoplasm), encoded by WP_068850648.1.
- ATP [cytosol] + Cu2+ [cytosol] + H2O [cytosol] -> ADP [cytosol] + H+ [cytosol] + Phosphate [cytosol] + Cu2+ [extracellular space]. Copper export via ATPase (EC 3.6.3.4), encoded by WP_083214165.1.
- Cytidine [extracellular space] + H+ [extracellular space] -> Cytidine [cytosol] + H+ [cytosol]. Cytidine transport in via proton symport, encoded by WP_068849291.1.
- H+ [extracellular space] + Diacetyl [cytosol] -> H+ [cytosol] + Diacetyl [extracellular space]. Diacetyl transport out via proton antiport, no gene assigned.
- D-Alanine [extracellular space] + H+ [extracellular space] <-> D-Alanine [cytosol] + H+ [cytosol]. D-alanine transport via proton symport, encoded by WP_068853840.1.
- H+ [extracellular space] + Dextrin [extracellular space] -> H+ [cytosol] + Dextrin [cytosol]. Dextrin transport in via proton symport, no gene assigned.
- H+ [extracellular space] + D-Serine [extracellular space] <-> H+ [cytosol] + D-Serine [cytosol]. D-serine transport via proton symport, no gene assigned.
- 1-deoxy-D-xylulose [extracellular space] <-> 1-deoxy-D-xylulose [periplasm]. 1-deoxy-d-xyluose transport, encoded by WP_099047464.1.
- H+ [extracellular space] + Folate [extracellular space] <-> H+ [cytosol] + Folate [cytosol]. Folate transport via proton simport, no gene assigned.
- Phosphoenolpyruvate [cytosol] + D-Fructose [extracellular space] -> D-Fructose 1-phosphate [cytosol] + Pyruvate [cytosol]. D-fructose transport via PEP:Pyr PTS, encoded by WP_068849785.1 and WP_068849797.1 and WP_083214075.1.
- D-Fructose [periplasm] + H+ [periplasm] -> D-Fructose [cytosol] + H+ [cytosol]. D-fructose transport in via proton symport (periplasm), encoded by WP_068850948.1.
- D-Galactonate [extracellular space] + H+ [extracellular space] <-> D-Galactonate [cytosol] + H+ [cytosol]. D-galactonate transport via proton symport, reversible, no gene assigned.
- D-Galactose [extracellular space] + H+ [extracellular space] -> D-Galactose [cytosol] + H+ [cytosol]. D galactose transport in via proton symport, encoded by WP_068851456.1 or WP_099047451.1.
- D-Galacturonate [extracellular space] + H+ [extracellular space] <-> D-Galacturonate [cytosol] + H+ [cytosol]. D-galacturonate transport via proton symport, reversible, encoded by WP_068854020.1.
- D-Glucuronate [extracellular space] + H+ [extracellular space] <-> D-Glucuronate [cytosol] + H+ [cytosol]. D-glucuronate transport via proton symport, reversible, encoded by WP_068854020.1.
- L-Glutamate [extracellular space] + H+ [extracellular space] <-> L-Glutamate [cytosol] + H+ [cytosol]. L glutamate transport via proton symport  reversible, encoded by WP_083214202.1.
- L-Glutamate [extracellular space] + Sodium [extracellular space] -> L-Glutamate [cytosol] + Sodium [cytosol]. Na+/glutamate symport, encoded by WP_083214202.1.
- Glycine betaine [extracellular space] + H+ [extracellular space] <-> Glycine betaine [cytosol] + H+ [cytosol]. Glycine betaine transport via proton symport, reversible, encoded by WP_068853932.1.
- H+ [periplasm] + Hexadecanoate (n-C16:0) [periplasm] -> H+ [cytosol] + Hexadecanoate (n-C16:0) [cytosol]. Hexadecanoate transport via proton symport, encoded by WP_068848740.1.
- Potassium [extracellular space] -> Potassium [cytosol]. Potassium transport via uniport (facilitated diffusion), encoded by WP_068853907.1.
- L-Lactate [cytosol] + H+ [extracellular space] -> H+ [cytosol] + L-Lactate [extracellular space]. L LACt3, encoded by WP_099047441.1.
- ATP [cytosol] + H2O [cytosol] + Maltoheptaose [extracellular space] -> ADP [cytosol] + H+ [cytosol] + Maltoheptaose [cytosol] + Phosphate [cytosol]. MALTHPabc, no gene assigned.
- ATP [cytosol] + H2O [cytosol] + Maltotriose [extracellular space] -> ADP [cytosol] + H+ [cytosol] + Maltotriose [cytosol] + Phosphate [cytosol]. Maltotriose transport via ABC system (EC 3.6.3), no gene assigned.
- H+ [extracellular space] + D-Mannose 1-phosphate [extracellular space] <-> H+ [cytosol] + D-Mannose 1-phosphate [cytosol]. MAN1P transport inout via proton symport, no gene assigned.
- ATP [cytosol] + H2O [cytosol] + Mannotetraose [extracellular space] -> ADP [cytosol] + H+ [cytosol] + Phosphate [cytosol] + Mannotetraose [cytosol]. Mannotetraose transport via ABC transporter, no gene assigned.
- ATP [cytosol] + H2O [cytosol] + L-Methionine [extracellular space] -> ADP [cytosol] + H+ [cytosol] + L-Methionine [cytosol] + Phosphate [cytosol]. L-methionine transport via ABC system, encoded by WP_068854074.1 and WP_068854111.1 and WP_068854815.1.
- ATP [cytosol] + H2O [cytosol] + L methionine R oxide [extracellular space] -> ADP [cytosol] + H+ [cytosol] + Phosphate [cytosol] + L methionine R oxide [cytosol]. L methionine R oxide transport via ABC system, encoded by WP_068854074.1 and WP_068854111.1 and WP_068854815.1.
- Magnesium [extracellular space] -> Magnesium [cytosol]. Magnesium transport in/out via permease (no H+), encoded by WP_068850648.1 or WP_068854439.1.
- H+ [extracellular space] + Mn2+ [extracellular space] -> H+ [cytosol] + Mn2+ [cytosol]. Manganese transport in via proton symport, encoded by WP_068852431.1.
- H+ [periplasm] + Ammonium [periplasm] -> H+ [cytosol] + Ammonium [cytosol]. Ammonia ireversible transport (periplasm), no gene assigned.
- H+ [periplasm] + Octadecanoate (n-C18:0) [periplasm] -> H+ [cytosol] + Octadecanoate (n-C18:0) [cytosol]. Octadecanoate transport via proton symport, encoded by WP_068847980.1.
- H+ [periplasm] + Octadecenoate (n-C18:1) [periplasm] -> H+ [cytosol] + Octadecenoate (n-C18:1) [cytosol]. Octadecenoate transport via proton symport, encoded by WP_068847980.1.
- ATP [cytosol] + H2O [cytosol] + Phosphate [extracellular space] -> ADP [cytosol] + H+ [cytosol] + 2 Phosphate [cytosol]. Phosphate transport via ABC system (EC 3.6.3.27), encoded by WP_068850583.1 and WP_068850586.1 and WP_068850591.1 and WP_068854606.1.
- ATP [cytosol] + H2O [cytosol] + Putrescine [extracellular space] -> ADP [cytosol] + H+ [cytosol] + Phosphate [cytosol] + Putrescine [cytosol]. Putrescine transport via ABC system (EC 3.6.3.31), encoded by WP_068850637.1 and WP_068850639.1 and WP_068850642.1 and WP_068854617.1.
- Putrescine [cytosol] + Agmatine [periplasm] <-> Agmatine [cytosol] + Putrescine [periplasm]. Agmatine/putrescine antiporter (periplasm), no gene assigned.
- H+ [extracellular space] + Shikimate [extracellular space] <-> H+ [cytosol] + Shikimate [cytosol]. SKMt2, encoded by WP_068850622.1.
- H+ [extracellular space] + Sulfate [extracellular space] -> H+ [cytosol] + Sulfate [cytosol]. Sulfate transport in via proton symport, encoded by WP_068854121.1.
- Sulfur [extracellular space] <-> Sulfur [cytosol]. Sulfur diffusion, spontaneous (no gene).
- H+ [extracellular space] + Thymidine [extracellular space] -> H+ [cytosol] + Thymidine [cytosol]. Thymidine transport in via proton symport, encoded by WP_068849291.1.
- ATP [cytosol] + H2O [cytosol] + Xylan (4 backbone units, 1 glcur side chain) [extracellular space] -> ADP [cytosol] + H+ [cytosol] + Phosphate [cytosol] + Xylan (4 backbone units, 1 glcur side chain) [cytosol]. Oligo-xylan ABC transport, no gene assigned.

Genes: WP_099047464.1, WP_068849291.1, WP_083214202.1, WP_083214196.1, WP_068854779.1, WP_068850648.1, WP_083214165.1, WP_068853840.1, WP_068849785.1, WP_068849797.1, WP_083214075.1, WP_068850948.1, WP_068851456.1, WP_099047451.1, WP_068854020.1, WP_068853932.1, WP_068848740.1, WP_068853907.1, WP_099047441.1, WP_068854074.1, WP_068854111.1, WP_068854815.1, WP_068854439.1, WP_068852431.1, WP_068847980.1, WP_068850583.1, WP_068850586.1, WP_068850591.1, WP_068854606.1, WP_068850637.1, WP_068850639.1, WP_068850642.1, WP_068854617.1, WP_068850622.1, WP_068854121.1